# Cardiolipin Biosynthesis CL(14:1(9Z)/14:1(11Z)/14:1(9Z)/18:1(11Z)) (SMP0009505, PW010363)

Organism: Saccharomyces cerevisiae
Category: Metabolic

## Steps
1. Hydrogen Ion + Glycerone phosphate + NADPH => NADP + Glycerol 3-phosphate
2. (2E)-Hexadecenoyl-CoA + Glycerol 3-phosphate => Coenzyme A + 1-palmitoylglycerol 3-phosphate; enzyme: Glycerol-3-phosphate O-acyltransferase (GPT2, SCT1)
3. Palmityl-CoA + 1-palmitoylglycerol 3-phosphate => Coenzyme A + PA(14:1(9Z)/14:1(11Z)); enzyme: oleoyl-CoA: lysophosphatidate acyltransferase (LOA1, ALE1, TGL4, SLC1, TGL5)
4. Transport: PA(14:1(9Z)/14:1(11Z)) [Endoplasmic Reticulum] => PA(14:1(9Z)/14:1(11Z)) [Mitochondrial Outer Membrane]; transporter: ERMES COMPLEX (MMM1, MDM12, MDM10, MDM34)
5. Transport: PA(14:1(9Z)/14:1(11Z)) [Mitochondrial Outer Membrane] => PA(14:1(9Z)/14:1(11Z)) [Inner Membrane]; transporter: Ups1/Mdm35p heterodimer (UPS1, MDM35)
6. Cytidine triphosphate + Hydrogen Ion + PA(14:1(9Z)/14:1(11Z)) => CDP-DG(14:1(9Z)/14:1(11Z)) + Pyrophosphate; enzyme: Phosphatidate cytidylyltransferase (CDS1, TAM41); EC 2.7.7.41
7. CDP-DG(14:1(9Z)/14:1(11Z)) + Glycerol 3-phosphate => Cytidine monophosphate + PGP(16:0/16:0) + Hydrogen Ion; enzyme: CDP-diacylglycerol--glycerol-3-phosphate 3-phosphatidyltransferase (PGS1); EC 2.7.8.5
8. Water + PGP(16:0/16:0) => PG(16:0/16:0) + Phosphate; enzyme: Phosphatidylglycerophosphatase GEP4, mitochondrial (GEP4); EC 3.1.3.27
9. PG(16:0/16:0) + CDP-DG(14:1(9Z)/18:1(11Z)) => Cytidine monophosphate + CL(14:1(9Z)/14:1(11Z)/14:1(9Z)/18:1(11Z)) + Hydrogen Ion; enzyme: Cardiolipin synthase (CMP-forming) (CRD1); EC 2.7.8.41
10. CL(14:1(9Z)/14:1(11Z)/14:1(9Z)/18:1(11Z)) => CL(14:1(9Z)/14:1(11Z)/14:1(9Z)/18:1(11Z)) (the change is not specified)
11. CL(14:1(9Z)/14:1(11Z)/14:1(9Z)/18:1(11Z)) => 1-MLCL(0:0/16:0/16:0/16:0); enzyme: lipase Cldp1 (CENPK1137D_3078)
12. 1-MLCL(0:0/16:0/16:0/16:0) => 2-MLCL(16:0/16:0/16:0/0:0)
13. 2-MLCL(16:0/16:0/16:0/0:0) => 2-MLCL(16:0/16:0/16:0/0:0) (the change is not specified)
14. 2-MLCL(16:0/16:0/16:0/0:0) => CL(14:1(9Z)/14:1(11Z)/14:1(9Z)/18:1(11Z)); enzyme: transacylase Taz1p (CENPK1137D_1833)

## Proteins
Glycerol-3-phosphate O-acyltransferase 2 (GPT2, P36148); Glycerol-3-phosphate O-acyltransferase 1 (SCT1, P32784); acyl-CoA:lyso-phospholipid acyltransferase (ALE1, Q08548); Probable 1-acyl-sn-glycerol-3-phosphate acyltransferase (SLC1, P33333); Lipase 4 (TGL4, P36165); Lysophosphatidic acid:oleoyl-CoA acyltransferase 1 (LOA1, Q06508); Lipase 5 (TGL5, Q12043); CDP-diacylglycerol--glycerol-3-phosphate 3-phosphatidyltransferase (PGS1, P25578); Phosphatidate cytidylyltransferase, mitochondrial (TAM41, P53230); Phosphatidylglycerophosphatase GEP4, mitochondrial (GEP4, P38812); Protein UPS1, mitochondrial (UPS1, Q05776); Mitochondrial distribution and morphology protein 34 (MDM34, P53083); Phosphatidate cytidylyltransferase (CDS1, P38221); Mitochondrial distribution and morphology protein 35 (MDM35, O60200); Maintenance of mitochondrial morphology protein 1 (MMM1, P41800); Mitochondrial distribution and morphology protein 10 (MDM10, P18409); Mitochondrial distribution and morphology protein 12 (MDM12, Q92328); Cardiolipin synthase (CMP-forming) (CRD1, Q07560); lipase Cldp1 (CENPK1137D_3078, N1P9W4); transacylase Taz1p (CENPK1137D_1833, N1NWI7)

## Metabolites
(2E)-Hexadecenoyl-CoA; 1-MLCL(0:0/16:0/16:0/16:0); 1-palmitoylglycerol 3-phosphate; 2-MLCL(16:0/16:0/16:0/0:0); CDP-DG(14:1(9Z)/14:1(11Z)); CDP-DG(14:1(9Z)/18:1(11Z)); CL(14:1(9Z)/14:1(11Z)/14:1(9Z)/18:1(11Z)); Coenzyme A; Cytidine monophosphate; Cytidine triphosphate; Glycerol 3-phosphate; Glycerone phosphate; Hydrogen Ion; NADP; NADPH; PA(14:1(9Z)/14:1(11Z)); PG(16:0/16:0); PGP(16:0/16:0); Palmityl-CoA; Phosphate; Pyrophosphate; Water

## Description
The biosynthesis of cardiolipin (CL) begins in the endoplasmic reticulum. Glycerone phosphate interacts with an NADPH resulting in the release of NADP and glycerol 3-phosphate. Glycerol 3-phosphate reacts with glycerol-3-phosphate O-acyltransferase resulting in the release of 1-acyl-sn-glycerol 3-phosphate (lysophosphatidic acid or LysoPA). The resulting compound reacts with an acyl-CoA via lysophosphatidate acyltransferase, resulting in the release of a phosphatidic acid (PA or 1,2-diacyl-sn-glycerol 3-phosphate). Phosphatidic acid is transported to the mitochondrial outer membrane. Once in, it gets transported into the mitochondrial inner membrane. The phosphatidic acid reacts with cytidine triphosphate through a phosphatidate cytidyltransferase resulting in the release of a CDP-diacylglycerol (CDP-DG). The resulting compound reacts with a glycerol 3-phosphate through a CDP-diacylglycerol-glycerol-3-phosphate 3-phosphatidyltransferase resulting in the release of cytidine monophosphate and phosphatidylglycerophosphate (PGP). PGP reacts with phosphatidylglycerophosphatase GEP4 resulting in the release of phosphatidylglycerol (PG). PG reacts with a CDP-DG through a cardiolipin synthase resulting in the release of CL and cytidine monophosphate. Cardiolipin remodelling begins with the removal of an acyl chain to form 1-monolysocardiolipin (1-MLCL) via the lipase Cld1p. This is followed by the enzyme Taz1p transferring an acyl chain from a phospholipid (e.g. phosphatidylcholine) to reform cardiolipin.